One subsystem of Path2Models BMID000000142694, a genome-scale metabolic model of Synechocystis sp. PCC 6803: 22 reactions and 21 genes.
The model assigns no subsystems; reactions are grouped by the KEGG pathway of their KEGG reaction, so a group may be only a fragment of its pathway. Arrows are two-way because the pipeline did not curate directions.

- H(+) + (6R)-5,10-methylenetetrahydrofolate + dUMP + NADPH <=> dTMP + NADP(+) + (6S)-5,6,7,8-tetrahydrofolate in the intracellular. 5,10-methylenetetrahydrofolate,NADPH:dUMP C-methyltransferase (EC 2.1.1.148), encoded by MYO_15040 or MetaCyc_GJOT_504_MONOMER. KEGG R06613.
- (6R)-5,10-methylenetetrahydrofolate + dUMP <=> dTMP + dihydrofolate(2-) in the intracellular. 5,10-Methylenetetrahydrofolate:dUMP C-methyltransferase (EC 2.1.1.45), no gene assigned. KEGG R02101.
- H(+) + dihydrofolate(2-) + NADPH <=> NADP(+) + (6S)-5,6,7,8-tetrahydrofolate in the intracellular. 5,6,7,8-tetrahydrofolate:NADP+ oxidoreductase (EC 1.5.1.3), encoded by MetaCyc_GJOT_1168_MONOMER. KEGG R00939.
- H(+) + (6R)-5,10-methylenetetrahydrofolate + NADPH <=> 5-methyltetrahydrofolate(2-) + NADP(+) in the intracellular. 5-methyltetrahydrofolate:NADP+ oxidoreductase (EC 1.5.1.20, 1.7.99.5), encoded by MYO_111570. KEGG R01224.
- L-methionine zwitterion + (6S)-5,6,7,8-tetrahydrofolate <=> homocysteine zwitterion + 5-methyltetrahydrofolate(2-) in the intracellular. 5-Methyltetrahydrofolate:L-homocysteine S-methyltransferase (EC 2.1.1.13, 2.1.1.14), encoded by MYO_125000 or MetaCyc_GJOT_2517_MONOMER. KEGG R00946.
- H(+) + NADH(2-) + (6R)-5,10-methylenetetrahydrofolate <=> 5-methyltetrahydrofolate(2-) + NAD(+) in the intracellular. 5-methyltetrahydrofolate:NAD+ oxidoreductase (EC 1.5.1.20), encoded by MYO_111570 or MetaCyc_GJOT_1161_MONOMER. KEGG R07168.
- 2 H(+) + 2 reduced ferredoxin + (6R)-5,10-methylenetetrahydrofolate <=> 2 oxidized ferredoxin + 5-methyltetrahydrofolate(2-) in the intracellular. 5-methyltetrahydrofolate:ferredoxin oxidoreductase (EC 1.5.7.1), encoded by MYO_111570. KEGG R01217.
- H(+) + 5-methyltetrahydrofolate(2-) + dimethyl sulfide <=> trimethylsulfonium + (6S)-5,6,7,8-tetrahydrofolate in the intracellular. Trimethylsulfonium:tetrahydrofolate N-methyltransferase (EC 2.1.1.19), no gene assigned. KEGG R02573.
- H(+) + N(2)-formyl-N(1)-(5-phospho-D-ribosyl)glycinamide(2-) + (6S)-5,6,7,8-tetrahydrofolate <=> 10-formyltetrahydrofolate(2-) + N(1)-(5-phospho-D-ribosyl)glycinamide(1-) in the intracellular. 10-Formyltetrahydrofolate:5'-phosphoribosylglycinamide formyltransferase (EC 2.1.2.2), encoded by MYO_112380 or MYO_123730 or MYO_131910 or MetaCyc_GJOT_2390_MONOMER. KEGG R04325.
- 10-formyltetrahydrofolate(2-) + 5-amino-1-(5-phospho-D-ribosyl)imidazole-4-carboxamide(2-) <=> 5-formamido-1-(5-phospho-D-ribosyl)imidazole-4-carboxamide(2-) + (6S)-5,6,7,8-tetrahydrofolate in the intracellular. 10-Formyltetrahydrofolate:5'-phosphoribosyl-5-amino-4-imidazolecarboxamide formyltransferase (EC 2.1.2.3), encoded by MYO_131910 or MYO_112380 or MYO_123730 or MetaCyc_GJOT_3212_MONOMER. KEGG R04560.
- (6R)-5,10-methylenetetrahydrofolate + H2O + glycine <=> L-serine + (6S)-5,6,7,8-tetrahydrofolate in the intracellular. 5,10-Methylenetetrahydrofolate:glycine hydroxymethyltransferase (EC 2.1.2.1), encoded by MYO_15540 or MYO_121150 or MetaCyc_GJOT_555_MONOMER. KEGG R00945.
- NH4(+) + dihydrolipoylprotein + (6R)-5,10-methylenetetrahydrofolate <=> (6S)-5,6,7,8-tetrahydrofolate + S(8)-aminomethyldihydrolipoylprotein in the intracellular. S-aminomethyldihydrolipoylprotein:(6S)-tetrahydrofolate aminomethyltransferase (ammonia-forming) (EC 2.1.2.10), encoded by MYO_121150 or MYO_15540. KEGG R04125.
- H2O + 10-formyltetrahydrofolate(2-) <=> H(+) + formate + (6S)-5,6,7,8-tetrahydrofolate in the intracellular. 10-Formyltetrahydrofolate amidohydrolase (EC 3.5.1.10), encoded by MYO_123300 or MetaCyc_GJOT_2346_MONOMER. KEGG R00944.
- ATP + formate + (6S)-5,6,7,8-tetrahydrofolate <=> 10-formyltetrahydrofolate(2-) + ADP + phosphate in the intracellular. Formate:tetrahydrofolate ligase (ADP-forming) (EC 3.5.4.9, 6.3.4.3), encoded by MYO_112380 or MYO_123730 or MYO_131910 or MetaCyc_GJOT_2208_MONOMER. KEGG R00943.
- H2O + (6R)-5,10-methenyltetrahydrofolate <=> H(+) + 10-formyltetrahydrofolate(2-) in the intracellular. 5,10-Methenyltetrahydrofolate 5-hydrolase (decyclizing) (EC 3.5.4.9, 6.3.4.3), encoded by MYO_121950 or MetaCyc_GJOT_2208_MONOMER. KEGG R01655.
- (6S)-5,6,7,8-tetrahydrofolate + N-formylmethionyl-tRNA(fMet) <=> 10-formyltetrahydrofolate(2-) + Met-tRNA(Met) in the intracellular. 10-Formyltetrahydrofolate:L-methionyl-tRNA N-formyltransferase (EC 2.1.2.9), encoded by MYO_123620. KEGG R03940.
- H2O + N(1)-(5-phospho-D-ribosyl)glycinamide(1-) + (6R)-5,10-methenyltetrahydrofolate <=> 2 H(+) + N(2)-formyl-N(1)-(5-phospho-D-ribosyl)glycinamide(2-) + (6S)-5,6,7,8-tetrahydrofolate in the intracellular. R04326 (EC 2.1.2.2), encoded by MYO_112380 or MYO_123730. KEGG R04326.
- D-alanine zwitterion + (6R)-5,10-methylenetetrahydrofolate + H2O <=> 2-methylserine zwitterion + (6S)-5,6,7,8-tetrahydrofolate in the intracellular. 5,10-Methylenetetrahydrofolate:D-alanine 2-hydroxymethyltransferase (EC 2.1.2.7), encoded by MYO_121150 or MYO_15540. KEGG R01225.
- (6R)-5,10-methylenetetrahydrofolate + NAD(+) <=> NADH(2-) + (6R)-5,10-methenyltetrahydrofolate in the intracellular. 5,10-methylenetetrahydrofolate:NAD+ oxidoreductase (EC 1.5.1.15, 1.5.1.5), encoded by MYO_121950 or MetaCyc_GJOT_2208_MONOMER. KEGG R01218.
- (6R)-5,10-methylenetetrahydrofolate + NADP(+) <=> (6R)-5,10-methenyltetrahydrofolate + NADPH in the intracellular. 5,10-methylenetetrahydrofolate:NADP+ oxidoreductase (EC 1.5.1.5), encoded by MYO_121950 or MetaCyc_GJOT_2208_MONOMER. KEGG R01220.
- H(+) + ATP + 5-Formyltetrahydrofolate <=> H(+) + (6R)-5,10-methenyltetrahydrofolate + ADP + phosphate in the intracellular. 5-Formyltetrahydrofolate cyclo-ligase (ADP-forming) (EC 6.3.3.2), encoded by MYO_14890. KEGG R02301.
- H2O + (6R)-5,10-methenyltetrahydrofolate <=> H(+) + 5-Formyltetrahydrofolate in the intracellular. S-Aminomethyldihydrolipoylprotein:(6S)-tetrahydrofolate aminomethyltransferase (ammonia-forming) (EC 2.1.2.10), encoded by MYO_121150. KEGG R02300.

Genes: MYO_112380, MYO_123730, MYO_131910, MetaCyc_GJOT_2390_MONOMER, MetaCyc_GJOT_3212_MONOMER, MYO_15040, MetaCyc_GJOT_504_MONOMER, MYO_15540, MYO_121150, MetaCyc_GJOT_555_MONOMER, MYO_125000, MetaCyc_GJOT_2517_MONOMER, MYO_123300, MetaCyc_GJOT_2346_MONOMER, MYO_111570, MetaCyc_GJOT_1161_MONOMER, MYO_121950, MetaCyc_GJOT_2208_MONOMER, MYO_14890, MYO_123620, MetaCyc_GJOT_1168_MONOMER

Subsystem: One carbon pool by folate